One subsystem of AGORA2 Campylobacter jejuni subsp jejuni 1213, a genome-scale metabolic model of Campylobacter jejuni subsp jejuni 1213, version 2.01: 3 reactions and 10 genes.

reaction | equation | compartment | EC | gene rule | PMID
2-dehydro-3-deoxy-6-phosphogalactonate aldolase | 2-Dehydro-3-deoxy-D-galactonate 6-phosphate <=> Glyceraldehyde 3-phosphate + Pyruvate | cytosol | 4.1.2.21 | WP_002779270.1 or CJE52_RS06560 or WP_002923036.1 or WP_002854273.1 | -
UTP-Glucose-1-Phosphate Uridylyltransferase | D-Glucose 1-phosphate + H+ + UTP <=> Diphosphate + UDPglucose | cytosol | 2.7.7.9 | CJE52_RS05350 or WP_002851421.1 | -
UDPglucose 4-Epimerase | UDPglucose <=> UDP-D-galactose(2-) | cytosol | 5.1.3.2 | WP_002921651.1 or CJE52_RS00475 or CJE52_RS06010 or CJE52_RS00550 | -

Genes: WP_002779270.1, CJE52_RS06560, WP_002923036.1, WP_002854273.1, CJE52_RS05350, WP_002851421.1, WP_002921651.1, CJE52_RS00475, CJE52_RS06010, CJE52_RS00550

Subsystem: Galactose metabolism